L-homophenylalanine biosynthesis in an organism or community that the file does not name
Subsystem of Oscillatoria-nigro-viridis (paromita98/RECONSTRUCTION-OF-GENOME-SCALE-METABOLIC-MODEL), a genome-scale metabolic model of an organism or community that the file does not name. It holds 3 reactions and 2 genes.

1. L-phenylalanine:pyruvate aminotransferase, EC 2.6.1.58
   Pyruvate + L-Phenylalanine <-> L-Alanine + Phenylpyruvate  (cytosol)

2. L-tyrosine:pyruvate aminotransferase, EC 2.6.1.58
   Pyruvate + L-Tyrosine <-> L-Alanine + p-hydroxyphenylpyruvate  (cytosol)

3. L-Phenylalanine:2-oxoglutarate aminotransferase, EC 2.6.1.1, 2.6.1.57, 2.6.1.27
   2-Oxoglutarate + L-Phenylalanine <-> L-Glutamate + Phenylpyruvate  (cytosol)
   Genes: NC_019729_1_1965536_1966696 or NC_019729_1_4043590_4044735